sucrose degradation II (sucrose synthase) in an organism or community that the file does not name
Subsystem of metaCycRxns (SysBioChalmers/RAVEN), a genome-scale metabolic model of an organism or community that the file does not name. It holds 5 reactions.

1. ATP:D-fructose 6-phosphotransferase, EC 2.7.1.4
   ATP + FRUCTOSE -> ADP + 6-O-phosphonato-beta-D-fructofuranose + H+

2. beta-D-Glucose 6-phosphate ketol-isomerase, EC 5.3.1.9
   D-glucose-6-phosphate <-> 6-O-phosphonato-beta-D-fructofuranose

3. alpha-D-Glucose 1-phosphate 1,6-phosphomutase, EC 5.4.2.2
   Glucose-1-phosphate <-> D-glucose-6-phosphate

4. UTP:alpha-D-glucose-1-phosphate uridylyltransferase, EC 2.7.7.64, 2.7.7.9
   Glucose-1-phosphate + H+ + UTP <-> UDP-glucose + PPi
   Evidence: PMID 16829585

5. Sucrose synthase, EC 2.4.1.13
   FRUCTOSE + UDP-glucose <-> H+ + Sucrose + UDP